One subsystem of Burkholderia_SEED_model (YongNie-PKU/GSMM-models), a genome-scale metabolic model of an organism or community that the file does not name: 4 reactions and 42 genes.
The model file names no subsystems; reactions are grouped by the subsystem or pathway that their identifiers have in BiGG, VMH, KEGG or MetaCyc, so a group may be only a fragment of its pathway.

reaction | equation | compartment | EC | gene rule | PMID
ATP:glycerol 3-phosphotransferase | ATP + Glycerol <-> ADP + H+ + Glycerol-3-phosphate | cytosol_0 | 2.7.1.30 | ABE32296.1 | -
Glycerol:NAD+ oxidoreductase | NAD + Glycerol <-> NADH + H+ + D-Glyceraldehyde | cytosol_0 | 1.1.1.-, 1.1.1.1, 1.1.1.21 | ABE37126.1 or ABE31119.1 or ABE36427.1 or ABE31094.1 or ABE36853.1 or ABE33697.1 or ABE35989.1 or ABE37206.1 or ABE31226.1 or ABE31637.1 or ABE31820.1 or ABE34212.1 or ABE34533.1 or ABE34889.1 | -
D-Glyceraldehyde:NAD+ oxidoreductase | H2O + NAD + D-Glyceraldehyde -> NADH + 2 H+ + Glycerate | cytosol_0 | 1.2.1.3 | ABE33726.1 or ABE33447.1 or ABE36610.1 or ABE35760.1 or ABE34012.1 or ABE36667.1 or ABE31136.1 or ABE34564.1 or ABE29584.1 or ABE34979.1 or ABE34472.1 or ABE35641.1 or ABE34832.1 or ABE29461.1 or ABE37028.1 or ABE36972.1 or ABE30244.1 or ABE29426.1 or ABE33275.1 or ABE33837.1 or ABE37134.1 or ABE32759.1 or ABE28560.1 or ABE34948.1 or ABE36877.1 or ABE29390.1 | -
ATP:glycerone phosphotransferase | ATP + Glycerone <-> ADP + H+ + Glycerone-phosphate | cytosol_0 | 2.7.1.29 | ABE33434.1 | -

Genes: ABE32296.1, ABE37126.1, ABE31119.1, ABE36427.1, ABE31094.1, ABE36853.1, ABE33697.1, ABE35989.1, ABE37206.1, ABE31226.1, ABE31637.1, ABE31820.1, ABE34212.1, ABE34533.1, ABE34889.1, ABE33434.1, ABE33726.1, ABE33447.1, ABE36610.1, ABE35760.1, ABE34012.1, ABE36667.1, ABE31136.1, ABE34564.1, ABE29584.1, ABE34979.1, ABE34472.1, ABE35641.1, ABE34832.1, ABE29461.1, ABE37028.1, ABE36972.1, ABE30244.1, ABE29426.1, ABE33275.1, ABE33837.1, ABE37134.1, ABE32759.1, ABE28560.1, ABE34948.1, ABE36877.1, ABE29390.1

Subsystem: Glycerolipid metabolism